626937.26 (emmamglass/ProbioticsAndWomensHealth): Terpenoid backbone biosynthesis
Organism: Christensenella minuta
12 reactions and 10 genes.
The model file names no subsystems; reactions are grouped by the subsystem or pathway that their identifiers have in BiGG, VMH, KEGG or MetaCyc, so a group may be only a fragment of its pathway.
Identifiers like cmiu:B1H56_08270 are KEGG genes, often of other species, which seem to stand in for this genome's matching genes.

reaction | equation | compartment | EC | gene rule | PMID
rxn27525_c: Cdp-Me Kinase | 4--cytidine5-diphospho-2-C-methyl-D-erythritol + ATP ⇌ 2-phospho-4--cytidine5-diphospho-2-C-methyl-D-erythritol + ADP + H+ | cytosol | 2.7.1.148 | cmiu:B1H56_08270 | -
rxn28646_c: 2-C-methyl-D-erythritol 2,4-cyclodiphosphate synthase | 2-C-methyl-D-erythritol2-4-cyclodiphosphate + CMP → 2-phospho-4--cytidine5-diphospho-2-C-methyl-D-erythritol | cytosol | 4.6.1.12 | cmiu:B1H56_06795 | -
rxn19646_c: 1-Deoxy-D-xylulose-5-phosphate isomeroreductase | 2-C-methyl-D-erythritol4-phosphate + NADP ⇌ 1-deoxy-D-xylulose5-phosphate + NADPH + H+ | cytosol | 1.1.1.267 | cmiu:B1H56_04090 | -
rxn32619_c: (E)-4-hydroxy-3-methylbut-2-en-1-yl-diphosphate:oxidized ferredoxin | 2 H+ + 2-C-methyl-D-erythritol2-4-cyclodiphosphate + 2 Reducedferredoxin ⇌ 1-Hydroxy-2-methyl-2-butenyl 4-diphosphate + H2O + 2 Oxidizedferredoxin | cytosol | 1.17.7.1 | cmiu:B1H56_04080 | -
rxn26481_c: (E)-4-hydroxy-3-methylbut-2-en-1-yl diphosphate reductase | NADH + H+ + 1-Hydroxy-2-methyl-2-butenyl 4-diphosphate → DMAPP + H2O + NAD | cytosol | 1.17.1.2 | piv:NCTC13079_00754 | -
rxn38135_c: (2E,6E)-farnesyl diphosphate synthetase | Isopentenyldiphosphate + DMAPP → PPi + H+ + Geranyldiphosphate | cytosol | 2.5.1.1 | cmiu:B1H56_03835 | -
rxn38104_c: (2E,6E)-farnesyl diphosphate synthase | Geranyldiphosphate + Isopentenyldiphosphate → PPi + H+ + Farnesyldiphosphate | cytosol | 2.5.1.10 | cmiu:B1H56_03835 | -
rxn29019_c: Heppp Synthase | 4 Isopentenyldiphosphate + Farnesyldiphosphate → all-trans-Heptaprenyl diphosphate + 4 PPi + 4 H+ | cytosol | 2.5.1.30 | cmiu:B1H56_10490 or lpil:LIP_3428 | -
rxn38099_c: Trans,Trans-Farnesyl-Diphosphate:Isopentenyl-Diphosphate Farnesyltranstransferase | Isopentenyldiphosphate + Farnesyldiphosphate → Geranylgeranyl diphosphate + PPi + H+ | cytosol | 2.5.1.29 | cmiu:B1H56_03835 | -
rxn19936_c: Isopentenylpyrophosphate Isomerase | Isopentenyldiphosphate ⇌ DMAPP | cytosol | 5.3.3.2 | sti:Sthe_2006 | -
rxn19956_c: (E)-4-hydroxy-3-methylbut-2-en-1-yl diphosphate reductase | NADPH + H+ + 1-Hydroxy-2-methyl-2-butenyl 4-diphosphate → H2O + NADP + Isopentenyldiphosphate | cytosol | 1.17.1.2 | piv:NCTC13079_00754 | -
rxn32376_c: Di-Trans,Poly-Cis-Decaprenyl-Diphosphate:Isopentenyl-Diphosphate | trans,trans,cis-Geranylgeranyl diphosphate + 7 Isopentenyldiphosphate → 7 PPi + 7 H+ + Bactoprenyl diphosphate | cytosol | 2.5.1.31 | cmiu:B1H56_04100 | -

Genes: cmiu:B1H56_08270, cmiu:B1H56_06795, cmiu:B1H56_04090, cmiu:B1H56_04080, cmiu:B1H56_10490, lpil:LIP_3428, piv:NCTC13079_00754, cmiu:B1H56_04100, cmiu:B1H56_03835, sti:Sthe_2006